AGORA2 Escherichia coli 2846750: Folate metabolism
Organism: Escherichia coli 2846750
29 reactions and 38 genes.

1. 4-amino-4-deoxychorismate synthase (ADCS), EC 2.6.1.85
   chorismate + L-glutamine -> 4-amino-4-deoxychorismate + L-glutamate  (cytosol)
   Genes: 1116126.3.1852_22.peg or 1116126.3.3603_21.peg

2. 4-aminobenzoate synthase (ADCL), EC 4.1.3.38
   4-amino-4-deoxychorismate -> 4-Aminobenzoate + H+ + Pyruvate  (cytosol)
   Genes: 1116126.3.1097.peg

3. dihydropteroate synthase (DHPS), EC 2.5.1.15
   2-Amino-4-hydroxy-6-hydroxymethyl-7,8-dihydropteridine + 4-Aminobenzoate -> Dihydropteroate + H2O  (cytosol)
   Genes: (EC2846750_RS17355 or WP_000764731.1) or WP_004092274.1

4. dihydrofolate synthase (DHFS), EC 6.3.2.12
   ATP + Dihydropteroate + L-glutamate -> ADP + 7,8-Dihydrofolate + H+ + phosphate  (cytosol)
   Genes: 1116126.3.2406_11_19.peg

5. dihydrofolate reductase (DHFOR2), EC 1.5.1.3
   7,8-Dihydrofolate + NADP+ <-> Folate + NADPH  (cytosol)
   Genes: EC2846750_RS08275 or (EC2846750_RS00180 or EC2846750_RS25315 or WP_000624375.1 or EC2846750_RS26270)

6. Dihydrofolate Reductase (DHFR), EC 1.5.1.3
   7,8-Dihydrofolate + H+ + NADPH <-> NADP+ + 5,6,7,8-Tetrahydrofolate  (cytosol)
   Genes: 1116126.3.37_12.peg

7. 5-Formyltetrahydrofolate:L-glutamate N-formiminotransferase (5MTHFGLUNFT)
   5-formyltetrahydrofolate(2-) + L-glutamate <-> H+ + N-Formyl-L-glutamate + 5,6,7,8-Tetrahydrofolate  (cytosol)
   Genes: WP_000004473.1 or EC2846750_RS17870 or WP_001300269.1 or EC2846750_RS28870

8. TetrahydrofolateL-glutamate gamma-ligase (ADP-forming) (FPGS_tm), EC 6.3.2.17
   ATP + L-glutamate + 5,6,7,8-Tetrahydrofolate -> ADP + H+ + phosphate + Tetrahydrofolyl-[Glu](2)  (cytosol)
   Genes: 1116126.3.2406_11_19.peg

9. Glutamate formiminotransferase (EC 2.1.2.5) @ Glutamate formyltransferase (GLUFORT)
   5-Formiminotetrahydrofolate + L-glutamate <-> N-Formimidoyl-L-glutamate + H+ + 5,6,7,8-Tetrahydrofolate  (cytosol)
   Genes: EC2846750_RS28870 or WP_001300269.1 or EC2846750_RS17870 or WP_000004473.1

10. Glycine Cleavage System (GLYCL), EC 2.1.2.10
   Glycine + NAD+ + 5,6,7,8-Tetrahydrofolate -> CO2 + 5,10-Methylenetetrahydrofolate + NADH + Ammonium  (cytosol)
   Genes: EC2846750_RS13410 or WP_001028614.1

11. methylenetetrahydrofolate reductase NADPH2 (METFR), EC 1.5.1.20
   5-Methyltetrahydrofolate + NADP+ <-> 2 H+ + 5,10-Methylenetetrahydrofolate + NADPH  (cytosol)
   Genes: EC2846750_RS21865 or WP_000007523.1

12. Methylenetetrahydrofolate Dehydrogenase (NADP) (MTHFD), EC 1.5.1.5
   5,10-Methylenetetrahydrofolate + NADP+ <-> 5,10-Methenyltetrahydrofolate + NADPH  (cytosol)
   Genes: EC2846750_RS02655 and EC2846750_RS02655

13. aminomethyltransferase (FOMETR)
   5-formyltetrahydrofolate(2-) + H+ <-> H2O + 5,10-Methenyltetrahydrofolate  (cytosol)
   Genes: WP_001028614.1 or EC2846750_RS13410

14. Methenyltetrahydrofolate Cyclohydrolase (MTHFC), EC 3.5.4.9
   H2O + 5,10-Methenyltetrahydrofolate <-> 10-Formyltetrahydrofolate + H+  (cytosol)
   Genes: EC2846750_RS02655 and EC2846750_RS02655

15. Folylpolyglutamate Synthetase (10Fthf) (FPGS7), EC 6.3.2.17
   10-Formyltetrahydrofolate + ATP + 4 L-glutamate -> 10-formyltetrahydrofolate-[Glu](5) + ADP + 3 H2O + H+ + phosphate  (cytosol)
   Genes: EC2846750_RS12280 and EC2846750_RS12280

16. formyltetrahydrofolate deformylase (FTHFD), EC 3.5.1.10
   10-Formyltetrahydrofolate + H2O -> Formate + H+ + 5,6,7,8-Tetrahydrofolate  (cytosol)
   Genes: WP_000555849.1 or EC2846750_RS06065

17. rxn03005 (THFHL)
   N2-Formyl-N1-(5-phospho-D-ribosyl)glycinamide + 2 H+ + 5,6,7,8-Tetrahydrofolate <-> N1-(5-Phospho-D-ribosyl)glycinamide + H2O + 5,10-Methenyltetrahydrofolate  (cytosol)
   Genes: WP_001028614.1 or EC2846750_RS13410

18. dihydropteroate synthase (FOLD3), EC 2.5.1.15
   2-Amino-4-hydroxy-6-hydroxymethyl-7,8-dihydropteridine diphosphate + 4-Aminobenzoate -> Dihydropteroate + Diphosphate  (cytosol)
   Genes: 1116126.3.3428.peg or 1116126.3.5010.peg or 1116126.3.5186.peg

19. alkaline phosphatase (Dihydroneopterin) (AKP1), EC 3.1.3.1
   7,8-dihydroneopterin 3-triphosphate(4-) + 3 H2O -> Dihydroneopterin + 2 H+ + 3 phosphate  (cytosol)
   Genes: EC2846750_RS01955 or WP_001635837.1

20. dihydroneopterin aldolase (DHNPA), EC 4.1.2.25
   Dihydroneopterin -> 2-Amino-4-hydroxy-6-hydroxymethyl-7,8-dihydropteridine + glycolaldehyde  (cytosol)
   Genes: 1116126.3.3298_7.peg

21. 2-amino-4-hydroxy-6-hydroxymethyldihydropteridine diphosphokinase (HPPK), EC 2.7.6.3
   2-Amino-4-hydroxy-6-hydroxymethyl-7,8-dihydropteridine + ATP -> 2-Amino-4-hydroxy-6-hydroxymethyl-7,8-dihydropteridine diphosphate + AMP + H+  (cytosol)
   Genes: 1116126.3.137.peg

22. Meso-diaminopimelate D-dehydrogenase (DAPMDH), EC 1.4.1.16
   meso-2,6-Diaminoheptanedioate + H2O + NADP+ <-> H+ + L-2-Amino-6-oxopimelate + NADPH + Ammonium  (cytosol)
   Genes: 1116126.3.2966.peg

23. Dihydroneopterin triphosphate pyrophosphatase (DNTPPA), EC 3.6.1.-
   7,8-dihydroneopterin 3-triphosphate(4-) + H2O -> Dihydroneopterin monophosphate + H+ + Diphosphate  (cytosol)

24. Dihydroneopterin monophosphate dephosphorylase (DNMPPA), EC 3.6.1.-
   Dihydroneopterin monophosphate + H2O -> Dihydroneopterin + phosphate  (cytosol)

25. 5-Formethyltetrahydrofolate Cyclo-Ligase (FTHFCL), EC 6.3.3.2
   5-formyltetrahydrofolate(2-) + ATP -> ADP + 5,10-Methenyltetrahydrofolate + phosphate  (cytosol)
   Genes: EC2846750_RS15460 or WP_001416800.1

26. GTP 7, 8-8, 9-Dihydrolase (r0120), EC 3.5.4.16
   GTP + H2O -> Formamidopyrimidine nucleoside triphosphate  (cytosol)
   Genes: EC2846750_RS11420 or (WP_001065718.1 or EC2846750_RS20130)

27. Formamidopyrimidine Nucleoside Triphosphate 7, 8-8, 9-Dihydrolase (r0775), EC 3.5.4.16
   Formamidopyrimidine nucleoside triphosphate + H2O -> 2,5-Diaminopyrimidine nucleoside triphosphate + Formate + H+  (cytosol)
   Genes: EC2846750_RS11420 or (EC2846750_RS20130 or WP_001065718.1)

28. GTP 7, 8-8, 9-Dihydrolase (r0777), EC 3.5.4.16
   2,5-Diaminopyrimidine nucleoside triphosphate -> 2,5-Diamino-6-(5-triphosphoryl-3,4-trihydroxy-2-oxopentyl)- amino-4-oxopyrimidine  (cytosol)
   Genes: EC2846750_RS11420 or (EC2846750_RS20130 or WP_001065718.1)

29. 2-Amino-4-Hydroxy-6- (Erythro-1, 2, 3-Trihydroxypropyl) Dihydropteridine Triphosphate 7, 8-8, 9-Dihydrolase (r0708), EC 3.5.4.16
   7,8-dihydroneopterin 3-triphosphate(4-) + H2O -> 2,5-Diamino-6-(5-triphosphoryl-3,4-trihydroxy-2-oxopentyl)- amino-4-oxopyrimidine  (cytosol)
   Genes: EC2846750_RS11420 or (EC2846750_RS20130 or WP_001065718.1)

Genes: WP_000004473.1, EC2846750_RS17870, WP_001300269.1, EC2846750_RS28870, 1116126.3.1097.peg, 1116126.3.1852_22.peg, 1116126.3.3603_21.peg, EC2846750_RS01955, WP_001635837.1, 1116126.3.2966.peg, EC2846750_RS08275, EC2846750_RS00180, EC2846750_RS25315, WP_000624375.1, EC2846750_RS26270, 1116126.3.37_12.peg, 1116126.3.2406_11_19.peg, 1116126.3.3298_7.peg, EC2846750_RS17355, WP_000764731.1, WP_004092274.1, 1116126.3.3428.peg, 1116126.3.5010.peg, 1116126.3.5186.peg, WP_001028614.1, EC2846750_RS13410, EC2846750_RS12280, EC2846750_RS15460, WP_001416800.1, WP_000555849.1, EC2846750_RS06065, 1116126.3.137.peg, EC2846750_RS21865, WP_000007523.1, EC2846750_RS02655, EC2846750_RS11420, WP_001065718.1, EC2846750_RS20130